GCA_001025215.1 (dienerlab/2026_strain_course): pyruvate fermentation to butanol II (engineered)
Organism: an organism or community that the file does not name
3 reactions and 2 genes.

1. butanal:NAD+ oxidoreductase (CoA-acylating), EC 1.2.1.10
   NAD + CoA + Butanal <=> H+ + NADH + Butyryl-CoA  (cytosol)
   Genes: AP012330_1_324
   KEGG R01172; MetaNetX MNXR96320

2. butanal:NADP+ oxidoreductase (CoA-acylating), EC 1.2.1.57
   NADP + CoA + Butanal <=> H+ + NADPH + Butyryl-CoA  (cytosol)
   Genes: AP012330_1_324
   KEGG R01173; MetaNetX MNXR106851

3. rxn02527, EC 1.1.1.-
   H+ + NADH + Butanal <=> NAD + n-Butanol  (cytosol)
   Genes: AP012330_1_324 or AP012330_1_444
   KEGG R03544; MetaNetX MNXR95728

Genes: AP012330_1_324, AP012330_1_444